GLYCEROLIPID METABOLISM in an organism or community that the file does not name
Subsystem of reduced_model_S16 (LewisLabUCSD/iCHO3K), a genome-scale metabolic model of an organism or community that the file does not name. It holds 10 reactions and 20 genes.

1. 1-acylglycerol-3-phosphate O-acyltransferase 1
   rtotal2coa c + lysophosphatidic acid → CoA + phosphatidate(2-)  (cytosol)
   Genes: Agpat1 or Agpat2 or Agpat3 or Agpat4 or Agpat5 or Gpat4

2. phosphatidic acid phosphatase
   h2o + phosphatidate(2-) → phosphate + Diacylglycerol  (cytosol)
   Genes: Plpp3 or Plpp1 or Plpp2 or Plpp5

3. diacylglycerol acyltransferase
   Diacylglycerol + rtotal3coa c → CoA + triglyceride  (cytosol)
   Genes: Dgat2 or Dgat1

4. Triacylglycerol Lipase
   h2o + triglyceride → H+ + Diacylglycerol + r total 3 position  (cytosol)
   Genes: Lpl or Pnpla3 or Pnpla2

5. lipase
   h2o + Diacylglycerol → H+ + monoacylglycerol 2 + rtotal c  (cytosol)
   Genes: Lipe

6. Acylglycerol Lipase
   h2o + monoacylglycerol 2 → H+ + glycerol + r total 2 position  (cytosol)
   Genes: Lipe

7. Glyceraldehyde oxidoreductase (NADP)
   NADP+ + glycerol ⇌ H+ + NADPH + d-glyceraldehyde  (cytosol)
   Genes: Akr1a1 or Akr1b1 or Akr1b8

8. dihydroxyacetone phosphate acyltransferase
   dihydroxyacetone phosphate + rtotalcoa c → CoA + Dihydroxyacetone phosphate acyl ester  (cytosol)
   Genes: Gnpat

9. dihydroxyacetone phosphate acyltransferase
   dihydroxyacetone phosphate + rtotalcoa → CoA + Dihydroxyacetone phosphate acyl ester  (peroxisome)
   Genes: Gnpat

10. Triacylglycerol Lipase, extracellular
   h2o + triglyceride → H+ + Diacylglycerol + r total 3 position  (extracellular space)
   Genes: Lpl or Lipe